# Metabolic pathways - Dechloromonas aromatica (part 7 of 8)
KEGG pathway dar01100
Organism: Dechloromonas aromatica (Prokaryotes > Bacteria > Betaproteobacteria > Dechloromonas)
The steps and any description are KEGG's general ones. This genome's genes are matched to them by orthology.

## Further reactions
  D-Phenylalanine <=> Phenylpyruvate. D-Phenylalanine + H2O + Quinone <=> Phenylpyruvate + Ammonia + Hydroquinone (R01374, EC 1.4.5.1). Catalysed by D-amino-acid dehydrogenase: Daro_3842.
  D-Phenylalanine <=> Phenylpyruvate. D-Phenylalanine + 2-Oxoglutarate <=> Phenylpyruvate + D-Glutamate (R01582, EC 2.6.1.21). Catalysed by D-alanine transaminase: Daro_0290.
  2-Phenylacetamide <=> Phenylacetic acid. 2-Phenylacetamide + H2O <=> Phenylacetic acid + Ammonia (R02540, EC 3.5.1.4). Catalysed by amidase: Daro_1360.
  3-Fumarylpyruvate <=> Fumarate + Pyruvate. 3-Fumarylpyruvate + H2O <=> Fumarate + Pyruvate (R01085, EC 3.7.1.20). Catalysed by fumarylpyruvate hydrolase: Daro_3368.
  L-Phenylalanine <=> 2-Phenylacetamide. L-Phenylalanine + Oxygen <=> 2-Phenylacetamide + CO2 (R00698, EC 1.11.1.21). Catalysed by catalase-peroxidase: Daro_3836.
  Ferulate <=> Feruloyl-CoA. Ferulate + CoA + ATP <=> Feruloyl-CoA + Products of ATP breakdown (R05744, EC 6.2.1.34). Catalysed by trans-feruloyl-CoA synthase: Daro_3240.
  4-Coumaryl alcohol <=> p-Hydroxyphenyl lignin (R04007, EC 1.11.1.21). Catalysed by catalase-peroxidase: Daro_3836.
  Coniferyl alcohol <=> Guaiacyl lignin (R02596, EC 1.11.1.21). Catalysed by catalase-peroxidase: Daro_3836.
  Sinapyl alcohol <=> Syringyl lignin (R03919, EC 1.11.1.21). Catalysed by catalase-peroxidase: Daro_3836.
  Itaconate <=> Itaconyl-CoA. ATP + Itaconate + CoA <=> ADP + Orthophosphate + Itaconyl-CoA (R02404, EC 6.2.1.5). Catalysed by succinyl-CoA synthetase alpha subunit: Daro_3363; succinyl-CoA synthetase beta subunit: Daro_3364.
  D-Fructose 6-phosphate <=> D-Fructose 1,6-bisphosphate. Diphosphate + D-Fructose 6-phosphate <=> Orthophosphate + D-Fructose 1,6-bisphosphate (R00764, EC 2.7.1.90). Catalysed by ATP-dependent phosphofructokinase / diphosphate-dependent phosphofructokinase: Daro_3204.
  GTP <=> Guanosine 3'-diphosphate 5'-triphosphate. ATP + GTP <=> AMP + Guanosine 3'-diphosphate 5'-triphosphate (R00429, EC 2.7.6.5). Catalysed by GTP pyrophosphokinase: Daro_2827; GTP diphosphokinase / guanosine-3',5'-bis(diphosphate) 3'-diphosphatase: Daro_3843.
  Guanosine 3'-diphosphate 5'-triphosphate <=> Guanosine 3',5'-bis(diphosphate). Guanosine 3'-diphosphate 5'-triphosphate + H2O <=> Guanosine 3',5'-bis(diphosphate) + Orthophosphate (R03409, EC 3.6.1.11, 3.6.1.40). Catalysed by exopolyphosphatase / guanosine-5'-triphosphate,3'-diphosphate pyrophosphatase: Daro_1205.
  Guanosine 3',5'-bis(diphosphate) <=> GDP. Guanosine 3',5'-bis(diphosphate) + H2O <=> GDP + Diphosphate (R00336, EC 3.1.7.2). Catalysed by GTP diphosphokinase / guanosine-3',5'-bis(diphosphate) 3'-diphosphatase: Daro_3843.
  GDP <=> GTP. GTP + Pyruvate <=> GDP + Phosphoenolpyruvate (R00430, EC 2.7.1.40). Catalysed by pyruvate kinase: Daro_2117, Daro_3595.
  GTP <=> 3',5'-Cyclic GMP. GTP <=> 3',5'-Cyclic GMP + Diphosphate (R00434, EC 4.6.1.1). Catalysed by adenylate cyclase: Daro_1897, Daro_1993, Daro_3414, Daro_4144.
  Guanine <=> GMP. GMP + Diphosphate <=> Guanine + 5-Phospho-alpha-D-ribose 1-diphosphate (R01229, EC 2.4.2.8). Catalysed by hypoxanthine phosphoribosyltransferase: Daro_1736.
  Xanthine <=> Xanthosine 5'-phosphate. Xanthosine 5'-phosphate + Diphosphate <=> Xanthine + 5-Phospho-alpha-D-ribose 1-diphosphate (R02142, EC 2.4.2.8). Catalysed by hypoxanthine phosphoribosyltransferase: Daro_1736.
  Xanthosine 5'-phosphate <=> Xanthosine. Xanthosine 5'-phosphate + H2O <=> Xanthosine + Orthophosphate (R02719, EC 3.1.3.5). Catalysed by 5'/3'-nucleotidase: Daro_2524.
  Xanthosine <=> Xanthine. Xanthosine + Orthophosphate <=> Xanthine + alpha-D-Ribose 1-phosphate (R02297, EC 2.4.2.1). Catalysed by purine/pyrimidine-nucleoside phosphorylase: Daro_3029.
  dGTP <=> dGMP. dGTP + H2O <=> dGMP + Diphosphate (R01855, EC 3.6.1.-). Catalysed by XTP/dITP diphosphohydrolase: Daro_3852.
  dGTP <=> Deoxyguanosine. dGTP + H2O <=> Deoxyguanosine + Triphosphate (R01856, EC 3.1.5.1). Catalysed by dGTPase: Daro_1938.
  Deoxyguanosine <=> dGMP. dGMP + H2O <=> Deoxyguanosine + Orthophosphate (R01968, EC 3.1.3.5). Catalysed by 5'/3'-nucleotidase: Daro_2524.
  Dihydrofolate <=> Folate. Dihydrofolate + NAD+ <=> Folate + NADH + H+ (R02235, EC 1.5.1.3). Catalysed by dihydrofolate reductase: Daro_0579, Daro_1541.
  Folate <=> Tetrahydrofolate. Tetrahydrofolate + 2 NAD+ <=> Folate + 2 NADH + 2 H+ (R00937, EC 1.5.1.3). Catalysed by dihydrofolate reductase: Daro_0579, Daro_1541.
  Tetrahydrofolate <=> 10-Formyltetrahydrofolate. 10-Formyltetrahydrofolate + H2O <=> Formate + Tetrahydrofolate (R00944, EC 3.5.1.10). Catalysed by formyltetrahydrofolate deformylase: Daro_0056.
  Folinic acid <=> 5,10-Methenyltetrahydrofolate. ATP + Folinic acid + H+ <=> ADP + Orthophosphate + 5,10-Methenyltetrahydrofolate (R02301, EC 6.3.3.2). Catalysed by 5-formyltetrahydrofolate cyclo-ligase: Daro_4131.
  Tetrahydrofolate <=> 10-Formyltetrahydrofolate. L-Methionyl-tRNA + 10-Formyltetrahydrofolate <=> Tetrahydrofolate + N-Formylmethionyl-tRNA (R03940, EC 2.1.2.9). Catalysed by methionyl-tRNA formyltransferase: Daro_0022.
  Tetrahydrofolate <=> 5,10-Methenyltetrahydrofolate. 5'-Phosphoribosylglycinamide + 5,10-Methenyltetrahydrofolate + H2O <=> 5'-Phosphoribosyl-N-formylglycinamide + Tetrahydrofolate (R04326, EC 2.1.2.2). Catalysed by phosphoribosylglycinamide formyltransferase 1: Daro_3161.
  Folate <=> Tetrahydrofolate. Tetrahydrofolate + 2 NADP+ <=> Folate + 2 NADPH + 2 H+ (R00940, EC 1.5.1.3). Catalysed by dihydrofolate reductase: Daro_0579, Daro_1541.
  Dihydrofolate <=> Folate. Dihydrofolate + NADP+ <=> Folate + NADPH + H+ (R02236, EC 1.5.1.3). Catalysed by dihydrofolate reductase: Daro_0579, Daro_1541.
  L-Methionine <=> Methanethiol. O-Acetyl-L-homoserine + Methanethiol <=> L-Methionine + Acetate (R00651, EC 2.5.1.49). Catalysed by O-acetylhomoserine (thiol)-lyase: Daro_2851.
  Thiosulfate <=> Sulfite. Thiosulfate + Cyanide ion <=> Sulfite + Thiocyanate (R01931, EC 2.8.1.1). Catalysed by thiosulfate/3-mercaptopyruvate sulfurtransferase: Daro_3055; thiosulfate sulfurtransferase: Daro_1458.
  P1,P4-Bis(5'-adenosyl)tetraphosphate <=> ADP. P1,P4-Bis(5'-adenosyl)tetraphosphate + H2O <=> 2 ADP (R00125, EC 3.6.1.41). Catalysed by bis(5'-nucleosyl)-tetraphosphatase (symmetrical): Daro_3932.
  AMP <=> Adenosine. ATP + Adenosine <=> ADP + AMP (R00185, EC 2.7.1.20). Catalysed by adenosine kinase: Daro_3935.
  Adenosine <=> Adenine. Adenosine + Orthophosphate <=> Adenine + alpha-D-Ribose 1-phosphate (R01561, EC 2.4.2.1). Catalysed by purine-nucleoside/S-methyl-5'-thioadenosine phosphorylase / adenosine deaminase: Daro_1605; purine/pyrimidine-nucleoside phosphorylase: Daro_3029.
  ATP <=> 3',5'-Cyclic AMP. ATP <=> 3',5'-Cyclic AMP + Diphosphate (R00089, EC 4.6.1.1). Catalysed by adenylate cyclase: Daro_1897, Daro_1993, Daro_3414, Daro_4144.
  dATP <=> dADP. dATP + Pyruvate <=> dADP + Phosphoenolpyruvate (R01138, EC 2.7.1.40). Catalysed by pyruvate kinase: Daro_2117, Daro_3595.
  dADP <=> dAMP. ATP + dAMP <=> ADP + dADP (R01547, EC 2.7.4.3). Catalysed by adenylate kinase: Daro_3205.
  dAMP <=> Deoxyadenosine. dAMP + H2O <=> Deoxyadenosine + Orthophosphate (R02088, EC 3.1.3.5). Catalysed by 5'/3'-nucleotidase: Daro_2524.
  Methanesulfonic acid <=> Sulfite. Methanesulfonic acid + NADH + H+ + Oxygen <=> Formaldehyde + NAD+ + Sulfite + H2O (R09513, EC 1.14.13.111). Catalysed by toluene monooxygenase system ferredoxin subunit: Daro_3818; toluene monooxygenase electron transfer component: Daro_3815.
  Cob(I)yrinate a,c diamide <=> Adenosyl cobyrinate a,c diamide. Cob(I)yrinate a,c diamide + ATP <=> Adenosyl cobyrinate a,c diamide + Triphosphate (R05220, EC 2.5.1.17). Catalysed by cob(I)alamin adenosyltransferase: Daro_3318; cob(I)alamin adenosyltransferase: Daro_4033.
  IMP <=> Hypoxanthine. IMP + Diphosphate <=> Hypoxanthine + 5-Phospho-alpha-D-ribose 1-diphosphate (R01132, EC 2.4.2.8). Catalysed by hypoxanthine phosphoribosyltransferase: Daro_1736.
  Dimethylallyl diphosphate <=> tRNA containing 6-isopentenyladenosine. Dimethylallyl diphosphate + tRNA adenine <=> Diphosphate + tRNA containing 6-isopentenyladenosine (R01122, EC 2.5.1.75). Catalysed by tRNA dimethylallyltransferase: Daro_3171.
  3-Methyl-2-oxobutanoic acid <=> L-Valine. L-Valine + Pyruvate <=> 3-Methyl-2-oxobutanoic acid + L-Alanine (R01215, EC 2.6.1.66). Catalysed by alanine-synthesizing transaminase: Daro_2387.
  2-Oxobutanoate <=> Propanoyl-CoA. 2-Oxobutanoate + CoA <=> Propanoyl-CoA + Formate (R06987, EC 2.3.1.54). Catalysed by formate C-acetyltransferase: Daro_2096.
  D-Fructose <=> D-Fructose 6-phosphate. ATP + D-Fructose <=> ADP + D-Fructose 6-phosphate (R00760, EC 2.7.1.4). Catalysed by fructokinase: Daro_0037.
  D-Fructose 1-phosphate <=> Glycerone phosphate. D-Fructose 1-phosphate <=> Glycerone phosphate + D-Glyceraldehyde (R02568, EC 4.1.2.13). Catalysed by fructose-bisphosphate aldolase, class II: Daro_3596, Daro_3624.
  D-Mannose <=> D-Mannose 6-phosphate. Protein N(pi)-phospho-L-histidine + D-Mannose <=> Protein histidine + D-Mannose 6-phosphate (R02630, EC 2.7.1.191). Catalysed by mannose PTS system EIIA component: Daro_4082.
  beta-D-Glucose <=> beta-D-Glucose 6-phosphate. ATP + beta-D-Glucose <=> ADP + beta-D-Glucose 6-phosphate (R01600, EC 2.7.1.2). Catalysed by glucokinase: Daro_0592.
  CTP <=> CMP. CTP + H2O <=> CMP + Diphosphate (R00515, EC 3.6.1.-). Catalysed by nucleoside triphosphate pyrophosphatase: Daro_0172.
  CMP <=> Cytidine. CMP + H2O <=> Cytidine + Orthophosphate (R00511, EC 3.1.3.5). Catalysed by 5'/3'-nucleotidase: Daro_2524.
  Cytidine <=> Cytosine. Cytidine + Orthophosphate <=> Cytosine + alpha-D-Ribose 1-phosphate (R02296, EC 2.4.2.2). Catalysed by purine/pyrimidine-nucleoside phosphorylase: Daro_3029.
  dCTP <=> dUTP. dCTP + H2O <=> dUTP + Ammonia (R02325, EC 3.5.4.13). Catalysed by dCTP deaminase: Daro_0577.
  dUDP <=> dUMP. ATP + dUMP <=> ADP + dUDP (R02098, EC 2.7.4.9). Catalysed by dTMP kinase: Daro_2197.
  D-Lysine <=> 6-Amino-2-oxohexanoate. D-Lysine + 2-Oxo acid <=> 6-Amino-2-oxohexanoate + D-Amino acid (R02851, EC 2.6.1.21). Catalysed by D-alanine transaminase: Daro_0290.
  L-Serine <=> 5,10-Methylenetetrahydromethanopterin. L-Serine + 5,6,7,8-Tetrahydromethanopterin <=> 5,10-Methylenetetrahydromethanopterin + Glycine + H2O (R09099, EC 2.1.2.1). Catalysed by glycine hydroxymethyltransferase: Daro_0603.
  D-Glycerate <=> 2-Hydroxy-3-oxopropanoate. D-Glycerate + NAD+ <=> 2-Hydroxy-3-oxopropanoate + NADH + H+ (R01745, EC 1.1.1.60). Catalysed by 2-hydroxy-3-oxopropionate reductase: Daro_3339, Daro_3340.
  D-Glycerate <=> 2-Hydroxy-3-oxopropanoate. D-Glycerate + NADP+ <=> 2-Hydroxy-3-oxopropanoate + NADPH + H+ (R01747, EC 1.1.1.60). Catalysed by 2-hydroxy-3-oxopropionate reductase: Daro_3339, Daro_3340.
  N-Acetyl-D-glucosamine <=> N-Acetyl-alpha-D-glucosamine 1-phosphate. N-Acetyl-D-glucosamine + ATP <=> N-Acetyl-alpha-D-glucosamine 1-phosphate + ADP (R08968, EC 2.7.1.162, 2.7.1.-). Catalysed by N-acetylmuramate 1-kinase: Daro_3660.
  Chitosan <=> D-Glucosaminide. Chitosan + H2O <=> D-Glucosaminide + Chitosan (R02833, EC 3.2.1.132). Catalysed by chitosanase: Daro_2852.
  Chitobiose <=> N-Acetyl-D-glucosamine. Chitobiose + H2O <=> 2 N-Acetyl-D-glucosamine (R00022, EC 3.2.1.52). Catalysed by beta-N-acetylhexosaminidase: Daro_2034.
  Uroporphyrinogen I <=> Coproporphyrinogen I. Uroporphyrinogen I <=> Coproporphyrinogen I + 4 CO2 (R04972, EC 4.1.1.37). Catalysed by uroporphyrinogen decarboxylase: Daro_0032.
  Heme <=> Heme O. Heme + H2O + trans,trans-Farnesyl diphosphate <=> Heme O + Diphosphate (R07411, EC 2.5.1.141). Catalysed by heme o synthase: Daro_1463.
  Heme O <=> Heme A. Heme O + H2O + 2 Acceptor <=> Heme A + 2 Reduced acceptor (R07412, EC 1.17.99.9). Catalysed by heme a synthase: Daro_1462.
  Hydroxyproline <=> L-1-Pyrroline-3-hydroxy-5-carboxylate. Hydroxyproline + NAD+ <=> L-1-Pyrroline-3-hydroxy-5-carboxylate + NADH + H+ (R03291, EC 1.5.1.2). Catalysed by pyrroline-5-carboxylate reductase: Daro_3885.
  Hydroxyproline <=> L-1-Pyrroline-3-hydroxy-5-carboxylate. Hydroxyproline + NADP+ <=> L-1-Pyrroline-3-hydroxy-5-carboxylate + NADPH + H+ (R03293, EC 1.5.1.2). Catalysed by pyrroline-5-carboxylate reductase: Daro_3885.
  alpha-D-Ribose 1-phosphate <=> D-Ribose 5-phosphate (R01057, EC 5.4.2.2). Catalysed by phosphoglucomutase: Daro_1444; phosphomannomutase / phosphoglucomutase: Daro_3299.
  UMP <=> UTP. UTP + H2O <=> UMP + Diphosphate (R00662, EC 3.6.1.-). Catalysed by nucleoside triphosphate pyrophosphatase: Daro_0172; UTP pyrophosphatase: Daro_1134.
  UMP <=> Uridine. UMP + H2O <=> Uridine + Orthophosphate (R00963, EC 3.1.3.5). Catalysed by 5'/3'-nucleotidase: Daro_2524.
  UMP <=> Uracil. UMP + Diphosphate <=> Uracil + 5-Phospho-alpha-D-ribose 1-diphosphate (R00966, EC 2.4.2.9). Catalysed by pyrimidine operon attenuation protein / uracil phosphoribosyltransferase: Daro_3891.
  Thiamin diphosphate <=> Thiamin monophosphate. Thiamin diphosphate + H2O <=> Thiamin monophosphate + Orthophosphate (R00615, EC 3.6.1.-). Catalysed by ribosome biogenesis GTPase / thiamine phosphate phosphatase: Daro_3004.
  Thiamin diphosphate <=> Thiamin triphosphate. Thiamin diphosphate + ADP <=> Thiamin triphosphate + AMP (R11319, EC 2.7.4.3). Catalysed by adenylate kinase: Daro_3205.
  Inositol 1-phosphate <=> myo-Inositol. Inositol 1-phosphate + H2O <=> myo-Inositol + Orthophosphate (R01185, EC 3.1.3.25). Catalysed by myo-inositol-1(or 4)-monophosphatase: Daro_1681.
  Menaquinone <=> Menaquinol. Menaquinone + H+ + NADH <=> Menaquinol + NAD+ (R02964, EC 1.6.5.2). Catalysed by NAD(P)H dehydrogenase (quinone): Daro_0554, Daro_3069.
  3,4-Dihydroxybenzoate <=> 4-Carboxy-2-hydroxymuconate semialdehyde. 3,4-Dihydroxybenzoate + Oxygen <=> 4-Carboxy-2-hydroxymuconate semialdehyde (R01632, EC 1.13.11.8). Catalysed by protocatechuate 4,5-dioxygenase, alpha chain: Daro_3249; protocatechuate 4,5-dioxygenase, beta chain: Daro_3248.
  2-Polyprenyl-6-methoxyphenol <=> 2-Polyprenyl-6-methoxy-1,4-benzoquinone. 2-Polyprenyl-6-methoxyphenol + Oxygen <=> 2-Polyprenyl-6-methoxy-1,4-benzoquinone + H2O (R08773, EC 1.14.13.-). Catalysed by 2-octaprenyl-6-methoxyphenol hydroxylase: Daro_3663.
  2-Polyprenyl-6-methoxy-1,4-benzoquinone <=> 2-Polyprenyl-3-methyl-6-methoxy-1,4-benzoquinone. 2-Polyprenyl-6-methoxy-1,4-benzoquinone + S-Adenosyl-L-methionine <=> 2-Polyprenyl-3-methyl-6-methoxy-1,4-benzoquinone + S-Adenosyl-L-homocysteine (R08774). Catalysed by demethylmenaquinone methyltransferase / 2-methoxy-6-polyprenyl-1,4-benzoquinol methylase: Daro_4117.
  2-Polyprenyl-3-methyl-6-methoxy-1,4-benzoquinone <=> 2-Polyprenyl-3-methyl-5-hydroxy-6-methoxy-1,4-benzoquinone. 2-Polyprenyl-3-methyl-6-methoxy-1,4-benzoquinone + Reduced acceptor + Oxygen <=> 2-Polyprenyl-3-methyl-5-hydroxy-6-methoxy-1,4-benzoquinone + Acceptor + H2O (R08775, EC 1.14.13.-). Catalysed by 3-demethoxyubiquinol 3-hydroxylase: Daro_0647.
  meso-2,6-Diaminoheptanedioate <=> UDP-N-acetylmuramoyl-L-alanyl-gamma-D-glutamyl-meso-2,6-diaminopimelate. ATP + UDP-N-acetylmuramoyl-L-alanyl-D-glutamate + meso-2,6-Diaminoheptanedioate <=> ADP + Orthophosphate + UDP-N-acetylmuramoyl-L-alanyl-gamma-D-glutamyl-meso-2,6-diaminopimelate (R02788, EC 6.3.2.13). Catalysed by UDP-N-acetylmuramoyl-L-alanyl-D-glutamate--2,6-diaminopimelate ligase: Daro_3503.
  UDP-N-acetylmuramoyl-L-alanyl-gamma-D-glutamyl-meso-2,6-diaminopimelate <=> UDP-N-acetylmuramoyl-L-alanyl-D-glutamyl-6-carboxy-L-lysyl-D-alanyl-D-alanine. ATP + UDP-N-acetylmuramoyl-L-alanyl-gamma-D-glutamyl-meso-2,6-diaminopimelate + D-Alanyl-D-alanine <=> ADP + Orthophosphate + UDP-N-acetylmuramoyl-L-alanyl-D-glutamyl-6-carboxy-L-lysyl-D-alanyl-D-alanine (R04617, EC 6.3.2.10). Catalysed by UDP-N-acetylmuramoyl-tripeptide--D-alanyl-D-alanine ligase: Daro_3502.
  UDP-N-acetylmuramoyl-L-alanyl-D-glutamyl-6-carboxy-L-lysyl-D-alanyl-D-alanine <=> Undecaprenyl-diphospho-N-acetylmuramoyl-L-alanyl-D-glutamyl-meso-2,6-diaminopimeloyl-D-alanyl-D-alanine. UDP-N-acetylmuramoyl-L-alanyl-D-glutamyl-6-carboxy-L-lysyl-D-alanyl-D-alanine + di-trans,poly-cis-Undecaprenyl phosphate <=> UMP + Undecaprenyl-diphospho-N-acetylmuramoyl-L-alanyl-D-glutamyl-meso-2,6-diaminopimeloyl-D-alanyl-D-alanine (R05630, EC 2.7.8.13). Catalysed by phospho-N-acetylmuramoyl-pentapeptide-transferase: Daro_3501.
  Undecaprenyl-diphospho-N-acetylmuramoyl-L-alanyl-D-glutamyl-meso-2,6-diaminopimeloyl-D-alanyl-D-alanine <=> Undecaprenyl-diphospho-N-acetylmuramoyl-(N-acetylglucosamine)-L-alanyl-D-glutamyl-meso-2,6-diaminopimeloyl-D-alanyl-D-alanine. Undecaprenyl-diphospho-N-acetylmuramoyl-L-alanyl-D-glutamyl-meso-2,6-diaminopimeloyl-D-alanyl-D-alanine + UDP-N-acetyl-alpha-D-glucosamine <=> Undecaprenyl-diphospho-N-acetylmuramoyl-(N-acetylglucosamine)-L-alanyl-D-glutamyl-meso-2,6-diaminopimeloyl-D-alanyl-D-alanine + UDP (R05032, EC 2.4.1.227). Catalysed by UDP-N-acetylglucosamine--N-acetylmuramyl-(pentapeptide) pyrophosphoryl-undecaprenol N-acetylglucosamine transferase: Daro_3498.
  O-Succinyl-L-homoserine <=> L-Homocysteine. O-Succinyl-L-homoserine + Hydrogen sulfide <=> L-Homocysteine + Succinate (R01288, EC 2.5.1.-). Catalysed by O-succinylhomoserine sulfhydrylase: Daro_0877.
  Toluate <=> cis-1,2-Dihydroxy-4-methylcyclohexa-3,5-diene-1-carboxylate. Toluate + Oxygen + NADPH + H+ <=> cis-1,2-Dihydroxy-4-methylcyclohexa-3,5-diene-1-carboxylate + NADP+ (R05291, EC 1.14.12.-). Catalysed by benzoate/toluate 1,2-dioxygenase subunit alpha: Daro_2778; benzoate/toluate 1,2-dioxygenase subunit beta: Daro_2779; benzoate/toluate 1,2-dioxygenase reductase component: Daro_1359, Daro_2780.
  cis-1,2-Dihydroxy-4-methylcyclohexa-3,5-diene-1-carboxylate <=> 4-Methylcatechol. cis-1,2-Dihydroxy-4-methylcyclohexa-3,5-diene-1-carboxylate + NADP+ <=> 4-Methylcatechol + CO2 + NADPH + H+ (R05293, EC 1.3.1.67). Catalysed by dihydroxycyclohexadiene carboxylate dehydrogenase: Daro_2781.
  (Indol-3-yl)acetamide <=> Indole-3-acetate. (Indol-3-yl)acetamide + H2O <=> Indole-3-acetate + Ammonia (R03096, EC 3.5.1.4, 3.5.1.-). Catalysed by amidase: Daro_1360; indoleacetamide hydrolase: Daro_1337.
  Phenylacetyl-CoA <=> Phenylacetic acid. Phenylacetyl-CoA + H2O <=> Phenylacetic acid + CoA (R09840, EC 3.1.2.-). Catalysed by acyl-CoA thioesterase: Daro_0373.
  Formylanthranilate <=> Anthranilate. Formylanthranilate + H2O <=> Formate + Anthranilate (R00988, EC 3.5.1.9). Catalysed by arylformamidase: Daro_3444.
  3-Hydroxyanthranilate <=> Cinnavalininate. 2 3-Hydroxyanthranilate + 4 Oxygen <=> Cinnavalininate + 2 Superoxide + 2 Hydrogen peroxide + 2 H+ (R02670, EC 1.11.1.21, 1.11.1.6). Catalysed by catalase: Daro_0523; catalase-peroxidase: Daro_3836.
  Nicotinate D-ribonucleotide <=> Deamino-NAD+. Deamino-NAD+ + H2O <=> AMP + Nicotinate D-ribonucleotide (R03004, EC 3.6.1.22). Catalysed by NAD+ diphosphatase: Daro_1074.
  Nicotinate D-ribonucleotide <=> Nicotinate D-ribonucleoside. Nicotinate D-ribonucleotide + H2O <=> Nicotinate D-ribonucleoside + Orthophosphate (R03346, EC 3.1.3.5). Catalysed by 5'/3'-nucleotidase: Daro_2524.
  NAD+ <=> NADP+. ATP + NAD+ <=> ADP + NADP+ (R00104, EC 2.7.1.23). Catalysed by NAD+ kinase: Daro_0931.
  NAD+ <=> Nicotinamide. NAD+ + Histone N6-acetyl-L-lysine + H2O <=> Nicotinamide + Histone-L-lysine + O-Acetyl-ADP-ribose + H+ (R10633, EC 2.3.1.286). Catalysed by NAD-dependent protein deacetylase/lipoamidase: Daro_1847.
  NAD+ <=> Nicotinamide. NAD+ + Protein N6-acetyl-L-lysine + H2O <=> Nicotinamide + Protein lysine + O-Acetyl-ADP-ribose + H+ (R10634, EC 2.3.1.286). Catalysed by NAD-dependent protein deacetylase/lipoamidase: Daro_1847.
  NAD+ <=> NADP+. NADPH + NAD+ + H+ <=> NADP+ + NADH + H+ (R13176, EC 7.1.1.1). Catalysed by proton-translocating NAD(P)+ transhydrogenase subunit alpha: Daro_1497, Daro_1498, Daro_3122, Daro_3123; proton-translocating NAD(P)+ transhydrogenase subunit beta: Daro_1499, Daro_3124.
  dGDP <=> dGTP. dGTP + Pyruvate <=> dGDP + Phosphoenolpyruvate (R01858, EC 2.7.1.40). Catalysed by pyruvate kinase: Daro_2117, Daro_3595.
  dGDP <=> dGMP. ATP + dGMP <=> ADP + dGDP (R02090, EC 2.7.4.8). Catalysed by guanylate kinase: Daro_3845.
  L-Alanine <=> Pyruvate. L-Alanine + NAD+ + H2O <=> Pyruvate + Ammonia + NADH + H+ (R00396, EC 1.4.1.1). Catalysed by alanine dehydrogenase: Daro_2145.
  L-Alanine <=> D-Alanine (R00401, EC 5.1.1.1). Catalysed by alanine racemase: Daro_1986.
  (1R,6S)-1,6-Dihydroxycyclohexa-2,4-diene-1-carboxylate <=> Benzoate. Benzoate + NADPH + H+ + Oxygen <=> (1R,6S)-1,6-Dihydroxycyclohexa-2,4-diene-1-carboxylate + NADP+ (R05622, EC 1.14.12.10). Catalysed by benzoate/toluate 1,2-dioxygenase subunit alpha: Daro_2778; benzoate/toluate 1,2-dioxygenase subunit beta: Daro_2779; benzoate/toluate 1,2-dioxygenase reductase component: Daro_1359, Daro_2780.
  2,3-Dihydroxytoluene <=> 2-Hydroxy-6-keto-2,4-heptadienoate. 2,3-Dihydroxytoluene + Oxygen <=> 2-Hydroxy-6-keto-2,4-heptadienoate (R04089, EC 1.13.11.2). Catalysed by catechol 2,3-dioxygenase: Daro_2776, Daro_3789, Daro_3805.
  Formate <=> CO2. Formate + NAD+ <=> H+ + CO2 + NADH (R00519, EC 1.17.1.9). Catalysed by formate dehydrogenase major subunit: Daro_1818, Daro_1819; formate dehydrogenase iron-sulfur subunit: Daro_1817; formate dehydrogenase subunit gamma: Daro_1816.
  Links Coenzyme M + 5-Methyl-H4SPT and 2-(Methylthio)ethanesulfonate + Tetrahydrosarcinapterin. 5-Methyl-H4SPT + Coenzyme M + 2 Sodium cation(side 1) <=> Tetrahydrosarcinapterin + 2-(Methylthio)ethanesulfonate + 2 Sodium cation(side 2) (R12291, EC 7.2.1.4). Catalysed by tetrahydromethanopterin S-methyltransferase subunit A: Daro_2280.
  4-Guanidinobutanamide <=> 4-Guanidinobutanoate. 4-Guanidinobutanamide + H2O <=> 4-Guanidinobutanoate + Ammonia (R03180, EC 3.5.1.4). Catalysed by amidase: Daro_1360.
  D-Arginine <=> 5-Guanidino-2-oxopentanoate. D-Arginine + 2-Oxo acid <=> 5-Guanidino-2-oxopentanoate + D-Amino acid (R02924, EC 2.6.1.21). Catalysed by D-alanine transaminase: Daro_0290.
  Indole <=> L-Tryptophan. L-Serine + Indole <=> L-Tryptophan + H2O (R00674, EC 4.2.1.20). Catalysed by tryptophan synthase alpha chain: Daro_0871; tryptophan synthase beta chain: Daro_0870; tryptophan synthase beta chain: Daro_3711.
  O-Phospho-L-serine <=> L-Cysteine. O-Phospho-L-serine + Hydrogen sulfide <=> L-Cysteine + Orthophosphate (R07274, EC 2.5.1.47). Catalysed by cysteine synthase: Daro_2138, Daro_4128.
  3-Hydroxy-9,10-secoandrosta-1,3,5(10)-triene-9,17-dione <=> 3,4-Dihydroxy-9,10-secoandrosta-1,3,5(10)-triene-9,17-dione. 3-Hydroxy-9,10-secoandrosta-1,3,5(10)-triene-9,17-dione + Reduced FMN + Oxygen <=> 3,4-Dihydroxy-9,10-secoandrosta-1,3,5(10)-triene-9,17-dione + FMN + H2O (R09819, EC 1.14.14.12). Catalysed by 3-hydroxy-9,10-secoandrosta-1,3,5(10)-triene-9,17-dione monooxygenase: Daro_0902.
  Thymine <=> Thymidine. Thymidine + Orthophosphate <=> Thymine + 2-Deoxy-D-ribose 1-phosphate (R01570, EC 2.4.2.2). Catalysed by purine/pyrimidine-nucleoside phosphorylase: Daro_3029.
  dTTP <=> dTMP. dTTP + H2O <=> dTMP + Diphosphate (R11323, EC 3.6.1.-). Catalysed by nucleoside triphosphate pyrophosphatase: Daro_0172.
  Thymidine <=> dTMP. dTMP + H2O <=> Thymidine + Orthophosphate (R01569, EC 3.1.3.5). Catalysed by 5'/3'-nucleotidase: Daro_2524.
  Toluene <=> o-Cresol. Toluene + Oxygen + NADH + H+ <=> o-Cresol + NAD+ + H2O (R03560, EC 1.14.13.243). Catalysed by phenol/toluene 2-monooxygenase (NADH) P3/A3: Daro_3794; phenol/toluene 2-monooxygenase (NADH) P1/A1: Daro_3796; phenol/toluene 2-monooxygenase (NADH) P2/A2: Daro_3795; phenol/toluene 2-monooxygenase (NADH) P4/A4: Daro_3793; phenol/toluene 2-monooxygenase (NADH) P5/A5: Daro_3792; phenol/toluene 2-monooxygenase (NADH) P0/A0: Daro_3797.
  o-Cresol <=> 2,3-Dihydroxytoluene. o-Cresol + Oxygen + NADH + H+ <=> 2,3-Dihydroxytoluene + NAD+ + H2O (R03608, EC 1.14.13.243). Catalysed by phenol/toluene 2-monooxygenase (NADH) P3/A3: Daro_3794; phenol/toluene 2-monooxygenase (NADH) P1/A1: Daro_3796; phenol/toluene 2-monooxygenase (NADH) P2/A2: Daro_3795; phenol/toluene 2-monooxygenase (NADH) P4/A4: Daro_3793; phenol/toluene 2-monooxygenase (NADH) P5/A5: Daro_3792; phenol/toluene 2-monooxygenase (NADH) P0/A0: Daro_3797.
  Toluene <=> 4-Cresol. Toluene + NADH + H+ + Oxygen <=> 4-Cresol + NAD+ + H2O (R05666, EC 1.14.13.236). Catalysed by toluene monooxygenase system protein A: Daro_3820; toluene monooxygenase system protein B: Daro_3819; toluene monooxygenase system ferredoxin subunit: Daro_3818; toluene monooxygenase system protein D: Daro_3817; toluene monooxygenase system protein E: Daro_3816; toluene monooxygenase electron transfer component: Daro_3815.
  7,8-Diaminononanoate <=> 8-Amino-7-(carboxyamino)nonanoate. 7,8-Diaminononanoate + CO2 <=> 8-Amino-7-(carboxyamino)nonanoate (R12933, EC 6.3.3.3). Catalysed by dethiobiotin synthetase: Daro_2900.
  3-Hydroxypimeloyl-CoA <=> 3-Oxopimeloyl-CoA. 3-Hydroxypimeloyl-CoA + NAD+ <=> 3-Oxopimeloyl-CoA + NADH + H+ (R05305, EC 1.1.1.35). Catalysed by 3-hydroxyacyl-CoA dehydrogenase / enoyl-CoA hydratase / 3-hydroxybutyryl-CoA epimerase: Daro_1547; 3-hydroxyacyl-CoA dehydrogenase / enoyl-CoA hydratase / 3-hydroxybutyryl-CoA epimerase / enoyl-CoA isomerase: Daro_2350; 3-hydroxyacyl-CoA dehydrogenase: Daro_1549.
  3-Oxopimeloyl-CoA <=> Glutaryl-CoA. 3-Oxopimeloyl-CoA + CoA <=> Glutaryl-CoA + Acetyl-CoA (R05586, EC 2.3.1.16). Catalysed by acetyl-CoA acyltransferase: Daro_0375, Daro_1550, Daro_2352.
  Biotin <=> Biotinyl-5'-AMP. ATP + Biotin <=> Diphosphate + Biotinyl-5'-AMP (R01074, EC 6.3.4.15). Catalysed by BirA family transcriptional regulator, biotin operon repressor / biotin---[acetyl-CoA-carboxylase] ligase: Daro_3757.
  Biotinyl-5'-AMP <=> Holo-[carboxylase]. Biotinyl-5'-AMP + Apo-[carboxylase] <=> AMP + Holo-[carboxylase] (R05145, EC 6.3.4.15). Catalysed by BirA family transcriptional regulator, biotin operon repressor / biotin---[acetyl-CoA-carboxylase] ligase: Daro_3757.
  Urea <=> Urea-1-carboxylate. ATP + Urea + HCO3- <=> ADP + Orthophosphate + Urea-1-carboxylate (R00774, EC 6.3.4.6). Catalysed by urea/guanidine carboxylase: Daro_0074.
  Urea-1-carboxylate <=> CO2. Urea-1-carboxylate + H2O <=> 2 CO2 + 2 Ammonia (R00005, EC 3.5.1.54). Catalysed by allophanate hydrolase: Daro_0075.
  Urea <=> HCO3-. Urea + 2 H2O <=> HCO3- + 2 Ammonia (R13420, EC 3.5.1.5). Catalysed by urease subunit alpha: Daro_1427; urease subunit beta: Daro_1428; urease subunit gamma: Daro_1429.
  HCO3- <=> CO2. HCO3- + H+ <=> CO2 + H2O (R10092, EC 4.2.1.1). Catalysed by carbonic anhydrase: Daro_0099, Daro_2091; carbonic anhydrase: Daro_3922; carbonic anhydrase: Daro_2740.
  Maltose <=> D-Glucose. Amylose + n D-Glucose <=> n Maltose (R05196, EC 2.4.1.25). Catalysed by 4-alpha-glucanotransferase: Daro_0583.
  S-Adenosyl-L-homocysteine <=> S-Inosyl-L-homocysteine. S-Adenosyl-L-homocysteine + H2O <=> S-Inosyl-L-homocysteine + Ammonia (R00193, EC 3.5.4.28). Catalysed by 5-methylthioadenosine/S-adenosylhomocysteine deaminase: Daro_1229.
  4a-Hydroxytetrahydrobiopterin <=> Dihydrobiopterin. 4a-Hydroxytetrahydrobiopterin <=> Dihydrobiopterin + H2O (R04734, EC 4.2.1.96). Catalysed by 4a-hydroxytetrahydrobiopterin dehydratase: Daro_0453.
  Tetrahydrobiopterin <=> 7,8-Dihydrobiopterin. Tetrahydrobiopterin + NADP+ <=> 7,8-Dihydrobiopterin + NADPH + H+ (R11765, EC 1.5.1.3). Catalysed by dihydrofolate reductase: Daro_0579, Daro_1541.
  O-Acetyl-L-serine <=> S-Sulfo-L-cysteine. O-Acetyl-L-serine + Thiosulfate <=> S-Sulfo-L-cysteine + Acetate (R03132, EC 2.5.1.144). Catalysed by S-sulfo-L-cysteine synthase (O-acetyl-L-serine-dependent): Daro_1287.
  Reduced FMN <=> Dimethylbenzimidazole. Reduced FMN + Oxygen <=> Dimethylbenzimidazole + D-Erythrose 4-phosphate + H2O (R09083, EC 1.13.11.79). Catalysed by 5,6-dimethylbenzimidazole synthase: Daro_0141.
  Reduced FMN <=> Prenylated FMNH2. Dimethylallyl phosphate + Reduced FMN <=> Prenylated FMNH2 + Orthophosphate (R11225, EC 2.5.1.129). Catalysed by flavin prenyltransferase: Daro_0067.
  Molybdoenzyme molybdenum cofactor <=> Guanylyl molybdenum cofactor. Molybdoenzyme molybdenum cofactor + GTP <=> Guanylyl molybdenum cofactor + Diphosphate (R11581, EC 2.7.7.77). Catalysed by molybdenum cofactor guanylyltransferase: Daro_3875.
  Molybdoenzyme molybdenum cofactor <=> Cytidylyl molybdenum cofactor. Molybdoenzyme molybdenum cofactor + CTP <=> Cytidylyl molybdenum cofactor + Diphosphate (R11582, EC 2.7.7.76). Catalysed by molybdenum cofactor cytidylyltransferase: Daro_1894.
  Propanoate <=> Propanoyl-CoA. ATP + Propanoate + CoA <=> AMP + Diphosphate + Propanoyl-CoA (R00925, EC 6.2.1.1, 6.2.1.17). Catalysed by acetyl-CoA synthetase: Daro_1629, Daro_2708; propionyl-CoA synthetase: Daro_1204.
  Propanoate <=> Propanoyl-CoA. Acetyl-CoA + Propanoate <=> Acetate + Propanoyl-CoA (R00928, EC 2.8.3.1). Catalysed by propionate CoA-transferase: Daro_0457.
  Propanoate <=> Propanoyl phosphate. ATP + Propanoate <=> ADP + Propanoyl phosphate (R01353, EC 2.7.2.1). Catalysed by acetate kinase: Daro_0974, Daro_2099, Daro_2921.
  D-Tagatose 6-phosphate <=> D-Tagatose 1,6-bisphosphate. D-Tagatose 6-phosphate + ATP <=> D-Tagatose 1,6-bisphosphate + ADP (R03236, EC 2.7.1.11). Catalysed by ATP-dependent phosphofructokinase / diphosphate-dependent phosphofructokinase: Daro_3204.
  myo-Inositol 4-phosphate <=> myo-Inositol. myo-Inositol 4-phosphate + H2O <=> myo-Inositol + Orthophosphate (R01186, EC 3.1.3.25). Catalysed by myo-inositol-1(or 4)-monophosphatase: Daro_1681.
